Roseibacterium-elongatum (paromita98/RECONSTRUCTION-OF-GENOME-SCALE-METABOLIC-MODEL), a genome-scale metabolic model of Roseicyclus elongatus: subsystems with one or two reactions (part 3 of 5)

phospholipid remodeling (phosphatidylethanolamine, yeast)
- H2O + Glycerophosphocholine → H+ + Choline + Glycerol-3-phosphate in the cytosol. sn-Glycero-3-phosphocholine glycerophosphohydrolase (EC 3.1.4.2), encoded by NZ_CP004372_1_293196_295013.
- H2O + Glycerophosphoethanolamine → H+ + Aminoethanol + Glycerol-3-phosphate in the cytosol. sn-Glycero-3-phosphoethanolamine glycerophosphohydrolase (EC 3.1.4.2), encoded by NZ_CP004372_1_293196_295013.

traumatin and (Z)-3-hexen-1-yl acetate biosynthesis
- NADP + Glycerol ⇌ H+ + NADPH + D-Glyceraldehyde in the cytosol. Glycerol:NADP+ oxidoreductase (EC 1.1.1.21, 1.1.1.139), no gene assigned.

ethylene glycol biosynthesis (engineered)
- NADP + Glycerol ⇌ H+ + NADPH + D-Glyceraldehyde in the cytosol. Glycerol:NADP+ oxidoreductase (EC 1.1.1.21, 1.1.1.139), no gene assigned.

erythritol biosynthesis I
- NADP + Glycerol ⇌ H+ + NADPH + D-Glyceraldehyde in the cytosol. Glycerol:NADP+ oxidoreductase (EC 1.1.1.21, 1.1.1.139), no gene assigned.

erythritol biosynthesis II
- NADP + Glycerol ⇌ H+ + NADPH + D-Glyceraldehyde in the cytosol. Glycerol:NADP+ oxidoreductase (EC 1.1.1.21, 1.1.1.139), no gene assigned.

PRPP biosynthesis
- ATP + ribose-5-phosphate → H+ + AMP + PRPP in the cytosol. ATP:D-ribose-5-phosphate diphosphotransferase (EC 2.7.6.1), encoded by NZ_CP004372_1_1875340_1874390.
- ATP + alpha-D-Ribose 5-phosphate → H+ + AMP + PRPP in the cytosol. ATP:D-ribose-5-phosphate diphosphotransferase (EC 2.7.6.1), encoded by NZ_CP004372_1_1875340_1874390.

pseudouridine degradation
- ribose-5-phosphate + Uracil ⇌ H2O + Pseudouridine 5'-phosphate in the cytosol. uracil hydro-lyase (adding D-ribose 5-phosphate;pseudouridine-5'-phosphate-forming) (EC 4.2.1.70), encoded by NZ_CP004372_1_2806831_2807697.
- Uracil + alpha-D-Ribose 5-phosphate ⇌ H2O + Pseudouridine 5'-phosphate in the cytosol. uracil hydro-lyase (adding D-ribose 5-phosphate;pseudouridine-5'-phosphate-forming) (EC 4.2.1.70), encoded by NZ_CP004372_1_2806831_2807697.

D-galactonate degradation
- 2-Dehydro-3-deoxy-D-galactonate 6-phosphate ⇌ Pyruvate + Glyceraldehyde3-phosphate in the cytosol. 2-dehydro-3-deoxy-D-galactonate-6-phosphate D-glyceraldehyde-3-phosphate-lyase (pyruvate-forming) (EC 4.1.2.55, 4.1.2.14), no gene assigned.

L-glucose degradation
- 2-Dehydro-3-deoxy-D-galactonate 6-phosphate ⇌ Pyruvate + Glyceraldehyde3-phosphate in the cytosol. 2-dehydro-3-deoxy-D-galactonate-6-phosphate D-glyceraldehyde-3-phosphate-lyase (pyruvate-forming) (EC 4.1.2.55, 4.1.2.14), no gene assigned.

canavanine biosynthesis
- ATP + Citrulline + L-Aspartate → PPi + 2 H+ + AMP + L-Argininosuccinate in the cytosol. L-Citrulline:L-aspartate ligase (AMP-forming) (EC 6.3.4.5), encoded by NZ_CP004372_1_1138587_1137379.
- L-Argininosuccinate ⇌ Fumarate + L-Arginine in the cytosol. 2-(Nomega-L-arginino)succinate arginine-lyase (fumarate-forming) (EC 4.3.2.1), encoded by NZ_CP004372_1_1464061_1465437.

L-arginine degradation III (arginine decarboxylase/agmatinase pathway)
- H2O + Agmatine → Urea + Putrescine in the cytosol. Agmatine amidinohydrolase (EC 3.5.3.11), encoded by NZ_CP004372_1_2778076_2778873.

putrescine biosynthesis I
- H2O + Agmatine → Urea + Putrescine in the cytosol. Agmatine amidinohydrolase (EC 3.5.3.11), encoded by NZ_CP004372_1_2778076_2778873.

cannabinoid biosynthesis
- ATP + CoA + Butyrate → PPi + H+ + AMP + Butyryl-CoA in the cytosol. Butanoate:CoA ligase (AMP-forming) (EC 6.2.1.3), encoded by NZ_CP004372_1_176448_174988.

AC-BUT-COATRANS
- Acetate + Butyryl-CoA ⇌ Acetyl-CoA + Butyrate in the cytosol. Butanoyl-CoA:acetate CoA-transferase (EC 2.8.3.1, 2.8.3.8), encoded by NZ_CP004372_1_1825863_1825252 and NZ_CP004372_1_1826567_1825884.

aldoxime degradation
- H2O + Nicotinamide → NH3 + Niacin in the cytosol. Nicotinamide amidohydrolase (EC 3.5.1.19), no gene assigned.

4-hydroxybenzoate biosynthesis IV (plants)
- H2O + NAD + p-Hydroxybenzaldehyde ⇌ 2 H+ + NADH + 4-Hydroxybenzoate in the cytosol. 4-hydroxybenzaldehyde:NAD+ oxidoreductase (EC 1.2.1.28), encoded by NZ_CP004372_1_1262286_1260907 or NZ_CP004372_1_2198510_2197071 or NZ_CP004372_1_3537400_3535985 or NZ_CP004372_1_561563_560139 or NZ_CP004372_1_776110_774680.
- H2O + NAD + 3-Hydroxybenzaldehyde ⇌ 2 H+ + NADH + 3-Hydroxybenzoate in the cytosol. 3-hydroxybenzaldehyde:NAD+ oxidoreductase (EC 1.2.1.28), encoded by NZ_CP004372_1_1262286_1260907 or NZ_CP004372_1_2198510_2197071 or NZ_CP004372_1_3537400_3535985 or NZ_CP004372_1_561563_560139 or NZ_CP004372_1_776110_774680.

4-methylphenol degradation to protocatechuate
- H+ + O2 + NADPH + 4-Hydroxybenzoate → H2O + NADP + Protocatechuate in the cytosol. 4-hydroxybenzoate,NADPH:oxygen oxidoreductase (3-hydroxylating) (EC 1.14.13.2), encoded by NZ_CP004372_1_3480309_3481472.

bisphenol A degradation
- H+ + O2 + NADPH + 4-Hydroxybenzoate → H2O + NADP + Protocatechuate in the cytosol. 4-hydroxybenzoate,NADPH:oxygen oxidoreductase (3-hydroxylating) (EC 1.14.13.2), encoded by NZ_CP004372_1_3480309_3481472.

polybrominated dihydroxylated diphenyl ethers biosynthesis
- Chorismate → Pyruvate + 4-Hydroxybenzoate in the cytosol. chorismate pyruvate-lyase (4-hydroxybenzoate-forming) (EC 4.1.3.40), no gene assigned.
- H+ + O2 + NADPH + 4-Hydroxybenzoate → H2O + NADP + Protocatechuate in the cytosol. 4-hydroxybenzoate,NADPH:oxygen oxidoreductase (3-hydroxylating) (EC 1.14.13.2), encoded by NZ_CP004372_1_3480309_3481472.

spongiadioxin C biosynthesis
- Chorismate → Pyruvate + 4-Hydroxybenzoate in the cytosol. chorismate pyruvate-lyase (4-hydroxybenzoate-forming) (EC 4.1.3.40), no gene assigned.
- H+ + O2 + NADPH + 4-Hydroxybenzoate → H2O + NADP + Protocatechuate in the cytosol. 4-hydroxybenzoate,NADPH:oxygen oxidoreductase (3-hydroxylating) (EC 1.14.13.2), encoded by NZ_CP004372_1_3480309_3481472.

phenol degradation II (anaerobic)
- ATP + CoA + 4-Hydroxybenzoate → PPi + AMP + 4-Hydroxybenzoyl-CoA in the cytosol. 4-Hydroxybenzoate:CoA ligase (AMP-forming) (EC 6.2.1.27), no gene assigned.

4-hydroxybenzoate biosynthesis II (bacteria)
- Chorismate → Pyruvate + 4-Hydroxybenzoate in the cytosol. chorismate pyruvate-lyase (4-hydroxybenzoate-forming) (EC 4.1.3.40), no gene assigned.

tetrahydromethanopterin biosynthesis
- Chorismate → Pyruvate + 4-Hydroxybenzoate in the cytosol. chorismate pyruvate-lyase (4-hydroxybenzoate-forming) (EC 4.1.3.40), no gene assigned.
- Dihydroneopterin → Glycolaldehyde + 6-hydroxymethyl dihydropterin in the cytosol. 2-amino-4-hydroxy-6-(D-erythro-1,2,3-trihydroxypropyl)-7,8-dihydropteridine glycolaldehyde-lyase (EC 4.1.2.25), no gene assigned.

phenolphthiocerol biosynthesis
- Chorismate → Pyruvate + 4-Hydroxybenzoate in the cytosol. chorismate pyruvate-lyase (4-hydroxybenzoate-forming) (EC 4.1.3.40), no gene assigned.

p-HBAD biosynthesis
- Chorismate → Pyruvate + 4-Hydroxybenzoate in the cytosol. chorismate pyruvate-lyase (4-hydroxybenzoate-forming) (EC 4.1.3.40), no gene assigned.

polybrominated phenols biosynthesis
- Chorismate → Pyruvate + 4-Hydroxybenzoate in the cytosol. chorismate pyruvate-lyase (4-hydroxybenzoate-forming) (EC 4.1.3.40), no gene assigned.

ethylene glycol degradation
- H2O + NAD + Glycolaldehyde ⇌ 2 H+ + NADH + Glycolate in the cytosol. glycolaldehyde:NAD+ oxidoreductase (EC 1.2.1.21), encoded by NZ_CP004372_1_1262262_1260847 or NZ_CP004372_1_1632611_1631493 or NZ_CP004372_1_2198498_2197077 or NZ_CP004372_1_3537424_3536006 or NZ_CP004372_1_561563_560139 or NZ_CP004372_1_776122_774692.
- H2O + NAD + L-Lactaldehyde → 2 H+ + NADH + L-Lactate in the cytosol. (S)-lactaldehyde:NAD+ oxidoreductase (EC 1.2.1.21), encoded by NZ_CP004372_1_1262262_1260847 or NZ_CP004372_1_1632611_1631493 or NZ_CP004372_1_2198498_2197077 or NZ_CP004372_1_3537424_3536006 or NZ_CP004372_1_561563_560139 or NZ_CP004372_1_776122_774692.

mevalonate degradation
- HMG-CoA → Acetyl-CoA + Acetoacetate in the cytosol. (S)-3-hydroxy-3-methylglutaryl-CoA acetoacetate-lyase (acetyl-CoA-forming) (EC 4.1.3.4), encoded by NZ_CP004372_1_179374_178559 or NZ_CP004372_1_2137952_2137080.
- 3-Hydroxy-3-(4-methylpent-3-en-1-yl)glutaryl-CoA ⇌ Acetate + 7-Methyl-3-oxo-6-octenoyl-CoA in the cytosol. 3-hydroxy-3-(4-methylpent-3-en-1-yl)glutaryl-CoA acetate-lyase (7-methyl-3-oxooct-6-enoyl-CoA-forming) (EC 4.1.3.4), encoded by NZ_CP004372_1_179374_178559 or NZ_CP004372_1_2137952_2137080.

plastoquinol-9 biosynthesis I
- O2 + Phenylpyruvate → CO2 + 2-Hydroxyphenylacetate in the cytosol. Phenylpyruvate:oxygen oxidoreductase (hydroxylating,decarboxylating) (EC 1.13.11.27), encoded by NZ_CP004372_1_1929502_1930533.
- O2 + p-hydroxyphenylpyruvate → CO2 + Homogentisate in the cytosol. 4-Hydroxyphenylpyruvate:oxygen oxidoreductase (hydroxylating,decarboxylating) (EC 1.13.11.27), encoded by NZ_CP004372_1_1929502_1930533.

UDP-alpha-D-galacturonate biosynthesis I (from UDP-D-glucuronate)
- UDPglucuronate ⇌ UDPgalacturonate in the cytosol. UDPglucuronate 4-epimerase (EC 5.1.3.6), encoded by NZ_CP004372_1_1184426_1183449.

L-ascorbate biosynthesis V (euglena, D-galacturonate pathway)
- UDPglucuronate ⇌ UDPgalacturonate in the cytosol. UDPglucuronate 4-epimerase (EC 5.1.3.6), encoded by NZ_CP004372_1_1184426_1183449.

L-citrulline degradation
- Carbamoylphosphate + Ornithine → Phosphate + H+ + Citrulline in the cytosol. Carbamoyl-phosphate:L-ornithine carbamoyltransferase (EC 2.1.3.3), encoded by NZ_CP004372_1_1842337_1841414.

L-ornithine degradation II (Stickland reaction)
- Carbamoylphosphate + Ornithine → Phosphate + H+ + Citrulline in the cytosol. Carbamoyl-phosphate:L-ornithine carbamoyltransferase (EC 2.1.3.3), encoded by NZ_CP004372_1_1842337_1841414.

ARGDEGRAD-PWY2
- Carbamoylphosphate + Ornithine → Phosphate + H+ + Citrulline in the cytosol. Carbamoyl-phosphate:L-ornithine carbamoyltransferase (EC 2.1.3.3), encoded by NZ_CP004372_1_1842337_1841414.

S-methyl-5'-thioadenosine degradation II
- Phosphate + 5-Methylthioadenosine ⇌ Adenine + methylthioribose-1-phosphate in the cytosol. S-methyl-5'-thioadenosine:phosphate S-methyl-5-thio-alpha-D-ribosyl-transferase (EC 2.4.2.28), no gene assigned.
- Phosphate + 5'-Deoxyadenosine → Adenine + 5-Deoxyribose-1-phosphate in the cytosol. 5-deoxyadenosine phosphorylase (EC 2.4.2.28), no gene assigned.

benzoate degradation II (aerobic and anaerobic)
- ATP + CoA + Benzoate → PPi + H+ + AMP + Benzoyl-CoA in the cytosol. Benzoate:CoA ligase (AMP-forming) (EC 6.2.1.25), no gene assigned.

aminopropanol phosphate biosynthesis II
- NAD + L-Threonine → H+ + NADH + L-2-Amino-acetoacetate in the cytosol. L-Threonine:NAD+ oxidoreductase (EC 1.1.1.103), no gene assigned.

UDP-beta-L-arabinose biosynthesis I (from UDP-alpha-D-xylose)
- UDP-L-arabinose ⇌ UDP-xylose in the cytosol. UDP-L-arabinose 4-epimerase (EC 5.1.3.5), encoded by NZ_CP004372_1_1185466_1184459.

Rapoport-Luebering glycolytic shunt
- H2O + DPG → Phosphate + 2 H+ + 3-Phosphoglycerate in the cytosol. 2,3-bisphospho-D-glycerate 2-phosphohydrolase (EC 5.4.2.11, 3.1.3.13), no gene assigned.
- 2-Phospho-D-glycerate ⇌ 3-Phosphoglycerate in the cytosol. 2-Phospho-D-glycerate 2,3-phosphomutase (EC 5.4.2.12), encoded by NZ_CP004372_1_930346_931866.

succinoglycan biosynthesis
- UDP-galactose + Undecaprenylphosphate ⇌ UMP + alpha-D-Galactosyl-diphosphoundecaprenol in the cytosol. UDP galactose:undecaprenyl-phosphate galactose phosphotransferase (EC 2.7.8.6), no gene assigned.

Salmonella enterica serotype O:4 O antigen biosynthesis (group B1)
- UDP-galactose + Undecaprenylphosphate ⇌ UMP + alpha-D-Galactosyl-diphosphoundecaprenol in the cytosol. UDP galactose:undecaprenyl-phosphate galactose phosphotransferase (EC 2.7.8.6), no gene assigned.

Salmonella enterica serotype O:8 O antigen biosynthesis
- UDP-galactose + Undecaprenylphosphate ⇌ UMP + alpha-D-Galactosyl-diphosphoundecaprenol in the cytosol. UDP galactose:undecaprenyl-phosphate galactose phosphotransferase (EC 2.7.8.6), no gene assigned.

Salmonella enterica serotype O:9 O antigen biosynthesis
- UDP-galactose + Undecaprenylphosphate ⇌ UMP + alpha-D-Galactosyl-diphosphoundecaprenol in the cytosol. UDP galactose:undecaprenyl-phosphate galactose phosphotransferase (EC 2.7.8.6), no gene assigned.

Salmonella enterica serotype O:3,10 O antigen biosynthesis
- UDP-galactose + Undecaprenylphosphate ⇌ UMP + alpha-D-Galactosyl-diphosphoundecaprenol in the cytosol. UDP galactose:undecaprenyl-phosphate galactose phosphotransferase (EC 2.7.8.6), no gene assigned.

Salmonella enterica serotype O:9,46 O antigen biosynthesis
- UDP-galactose + Undecaprenylphosphate ⇌ UMP + alpha-D-Galactosyl-diphosphoundecaprenol in the cytosol. UDP galactose:undecaprenyl-phosphate galactose phosphotransferase (EC 2.7.8.6), no gene assigned.

Salmonella enterica serotype O:2 O antigen biosynthesis
- UDP-galactose + Undecaprenylphosphate ⇌ UMP + alpha-D-Galactosyl-diphosphoundecaprenol in the cytosol. UDP galactose:undecaprenyl-phosphate galactose phosphotransferase (EC 2.7.8.6), no gene assigned.

Salmonella enterica serotype O:9,46,27 O antigen biosynthesis
- UDP-galactose + Undecaprenylphosphate ⇌ UMP + alpha-D-Galactosyl-diphosphoundecaprenol in the cytosol. UDP galactose:undecaprenyl-phosphate galactose phosphotransferase (EC 2.7.8.6), no gene assigned.

Porphyromonas gingivalis O-LPS antigen biosynthesis
- UDP-galactose + Undecaprenylphosphate ⇌ UMP + alpha-D-Galactosyl-diphosphoundecaprenol in the cytosol. UDP galactose:undecaprenyl-phosphate galactose phosphotransferase (EC 2.7.8.6), no gene assigned.

2-deoxy-D-glucose 6-phosphate degradation
- NAD + 2-keto-3-deoxygluconate ⇌ H+ + NADH + 2,5-Diketo-3-deoxy-D-gluconate in the cytosol. 2-Dehydro-3-deoxy-D-gluconate:NAD+ 5-oxidoreductase (EC 1.1.1.125), no gene assigned.
- NAD + 2-Deoxy-D-gluconate ⇌ H+ + NADH + 3-Dehydro-2-deoxy-D-gluconate in the cytosol. 2-deoxy-D-gluconate 3-dehydrogenase (EC 1.1.1.125), encoded by NZ_CP004372_1_205669_205022.

protocatechuate degradation II (ortho-cleavage pathway)
- O2 + Protocatechuate → 2 H+ + 3-Carboxy-cis,cis-muconate in the cytosol. Protocatechuate:oxygen 3,4-oxidoreductase (decyclizing) (EC 1.13.11.3), encoded by NZ_CP004372_1_3481877_3482575.
- O2 + Gallate → H2O + H+ + 2-Pyrone-4,6-dicarboxylate in the cytosol. Gallate:oxygen 3,4-oxidoreductase (decyclizing) (EC 1.13.11.3), encoded by NZ_CP004372_1_3481877_3482575.

phthalate degradation (aerobic)
- H+ + 3,4-Dihydroxyphthalate → CO2 + Protocatechuate in the cytosol. 3,4-Dihydroxyphthalate carboxy-lyase (3,4-dihydroxybenzoate-forming) (EC 4.1.1.69), no gene assigned.

D-arabitol degradation
- NAD + D-Lyxitol ⇌ H+ + NADH + D-Lyxulose in the cytosol. D-arabinitol:NAD 4-oxidoreductase (EC 1.1.1.11), encoded by NZ_CP004372_1_707631_706201.
- ATP + D-Lyxulose → H+ + ADP + D-Xylulose5-phosphate in the cytosol. ATP:D-xylulose 5-phosphotransferase (EC 2.7.1.17), encoded by NZ_CP004372_1_706144_704885.

xylitol degradation
- NAD + Xylitol ⇌ H+ + NADH + D-Lyxulose in the cytosol. Xylitol:NAD+ 2-oxidoreductase (D-xylulose-forming) (EC 1.1.1.9), no gene assigned.
- ATP + D-Lyxulose → H+ + ADP + D-Xylulose5-phosphate in the cytosol. ATP:D-xylulose 5-phosphotransferase (EC 2.7.1.17), encoded by NZ_CP004372_1_706144_704885.

D-xylose degradation I
- ATP + D-Lyxulose → H+ + ADP + D-Xylulose5-phosphate in the cytosol. ATP:D-xylulose 5-phosphotransferase (EC 2.7.1.17), encoded by NZ_CP004372_1_706144_704885.

L-histidine degradation III
- 2 H+ + 5-Formiminotetrahydrofolate → NH3 + 5-10-Methenyltetrahydrofolate in the cytosol. 5-Formiminotetrahydrofolate ammonia-lyase (cyclizing) (EC 4.3.1.4), no gene assigned.
- H2O + 5-10-Methenyltetrahydrofolate ⇌ H+ + 10-Formyltetrahydrofolate in the cytosol. 5,10-Methenyltetrahydrofolate 5-hydrolase(decyclizing) (EC 3.5.4.9), encoded by NZ_CP004372_1_3436709_3435984.

tetrahydrofolate salvage from 5,10-methenyltetrahydrofolate
- H2O + 5-10-Methenyltetrahydrofolate ⇌ H+ + 10-Formyltetrahydrofolate in the cytosol. 5,10-Methenyltetrahydrofolate 5-hydrolase(decyclizing) (EC 3.5.4.9), encoded by NZ_CP004372_1_3436709_3435984.
- 10-Formyltetrahydrofolate + GAR ⇌ H+ + Tetrahydrofolate + N-Formyl-GAR in the cytosol. 10-Formyltetrahydrofolate:5'-phosphoribosylglycinamide formyltransferase (EC 2.1.2.2), no gene assigned.

geranyl diphosphate biosynthesis
- Isopentenyldiphosphate + DMAPP ⇌ PPi + H+ + Geranyldiphosphate in the cytosol. Dimethylallyl-diphosphate:isopentenyl-diphosphate (EC 2.5.1.1), no gene assigned.

trans, trans-farnesyl diphosphate biosynthesis
- Isopentenyldiphosphate + DMAPP ⇌ PPi + H+ + Geranyldiphosphate in the cytosol. Dimethylallyl-diphosphate:isopentenyl-diphosphate (EC 2.5.1.1), no gene assigned.
- Isopentenyldiphosphate + Geranyldiphosphate → PPi + H+ + Farnesyldiphosphate in the cytosol. Geranyl-diphosphate:isopentenyl-diphosphate geranyltrans-transferase (EC 2.5.1.10), no gene assigned.

(3S)-linalool biosynthesis
- Isopentenyldiphosphate + DMAPP ⇌ PPi + H+ + Geranyldiphosphate in the cytosol. Dimethylallyl-diphosphate:isopentenyl-diphosphate (EC 2.5.1.1), no gene assigned.

linalool biosynthesis I
- Isopentenyldiphosphate + DMAPP ⇌ PPi + H+ + Geranyldiphosphate in the cytosol. Dimethylallyl-diphosphate:isopentenyl-diphosphate (EC 2.5.1.1), no gene assigned.

ipsdienol biosynthesis
- Isopentenyldiphosphate + DMAPP ⇌ PPi + H+ + Geranyldiphosphate in the cytosol. Dimethylallyl-diphosphate:isopentenyl-diphosphate (EC 2.5.1.1), no gene assigned.

viridicatumtoxin biosynthesis
- Isopentenyldiphosphate + DMAPP ⇌ PPi + H+ + Geranyldiphosphate in the cytosol. Dimethylallyl-diphosphate:isopentenyl-diphosphate (EC 2.5.1.1), no gene assigned.

(3R)-linalool biosynthesis
- Isopentenyldiphosphate + DMAPP ⇌ PPi + H+ + Geranyldiphosphate in the cytosol. Dimethylallyl-diphosphate:isopentenyl-diphosphate (EC 2.5.1.1), no gene assigned.

taurine degradation III
- 2-Oxoglutarate + Taurine → L-Glutamate + Sulfoacetaldehyde in the cytosol. Taurine:2-oxoglutarate aminotransferase (EC 2.6.1.55), encoded by NZ_CP004372_1_1271773_1270496 or NZ_CP004372_1_404993_406243 or NZ_CP004372_1_694096_695418.

vitamin B6 degradation
- O2 + Pyridoxol → H2O2 + Pyridoxal in the cytosol. Pyridoxine:oxygen oxidoreductase (deaminating) (EC 1.4.3.5), encoded by NZ_CP004372_1_1425940_1427523 or NZ_CP004372_1_2574690_2575307.

bacilysin biosynthesis
- Chorismate → Prephenate in the cytosol. Chorismate pyruvatemutase (EC 5.4.99.5), encoded by NZ_CP004372_1_2609453_2610751.

4-aminobenzoate biosynthesis
- L-Glutamine + Chorismate ⇌ L-Glutamate + ADC in the cytosol. chorismate:L-glutamine aminotransferase (EC 2.6.1.85, 6.3.5.8), encoded by NZ_CP004372_1_3006105_3007493.
- ADC → H+ + Pyruvate + ABEE in the cytosol. 4-amino-4-deoxychorismate pyruvate-lyase (EC 4.1.3.38), no gene assigned.

chloramphenicol biosynthesis
- L-Glutamine + Chorismate ⇌ L-Glutamate + ADC in the cytosol. chorismate:L-glutamine aminotransferase (EC 2.6.1.85, 6.3.5.8), encoded by NZ_CP004372_1_3006105_3007493.

3-dimethylallyl-4-hydroxybenzoate biosynthesis
- NAD + Prephenate → CO2 + NADH + p-hydroxyphenylpyruvate in the cytosol. Prephenate:NAD+ oxidoreductase(decarboxylating) (EC 1.3.1.12), encoded by NZ_CP004372_1_1855812_1856540.

L-carnitine biosynthesis
- H2O + NAD + D-Lactaldehyde → 2 H+ + NADH + D-Lactate in the cytosol. (R)-Lactaldehyde:NAD+ 2-oxidoreductase (EC 1.2.1.47), encoded by NZ_CP004372_1_1632611_1631493 or NZ_CP004372_1_2198498_2197077 or NZ_CP004372_1_561563_560139 or NZ_CP004372_1_776110_774680.
- H2O + NAD + 4-Trimethylammoniobutanal ⇌ 2 H+ + NADH + gamma-butyrobetaine in the cytosol. 4-Trimethylammoniobutanal:NAD+ 1-oxidoreductase (EC 1.2.1.47), encoded by NZ_CP004372_1_1262271_1260901 or NZ_CP004372_1_1632611_1631493 or NZ_CP004372_1_2198498_2197077 or NZ_CP004372_1_3537403_3535997 or NZ_CP004372_1_561584_560139 or NZ_CP004372_1_776110_774680.

D-gluconate degradation
- ATP + GLCN → H+ + ADP + 6-Phospho-D-gluconate in the cytosol. ATP:D-Gluconate 6-phosphotransferase (EC 2.7.1.12), no gene assigned.

L-idonate degradation
- ATP + GLCN → H+ + ADP + 6-Phospho-D-gluconate in the cytosol. ATP:D-Gluconate 6-phosphotransferase (EC 2.7.1.12), no gene assigned.

sorbitol biosynthesis II
- ATP + GLCN → H+ + ADP + 6-Phospho-D-gluconate in the cytosol. ATP:D-Gluconate 6-phosphotransferase (EC 2.7.1.12), no gene assigned.

glucose degradation (oxidative)
- H+ + FAD + GLCN → FADH2 + 2-Dehydro-D-gluconate in the cytosol. D-Gluconate:(acceptor) 2-oxidoreductase (EC 1.1.99.3), encoded by NZ_CP004372_1_2682542_2680743.

L-ascorbate biosynthesis VI (engineered pathway)
- H+ + FAD + GLCN → FADH2 + 2-Dehydro-D-gluconate in the cytosol. D-Gluconate:(acceptor) 2-oxidoreductase (EC 1.1.99.3), encoded by NZ_CP004372_1_2682542_2680743.

indole-3-acetate degradation II
- H+ + Benzoylformate → CO2 + Benzaldehyde in the cytosol. benzoylformate carboxy-lyase (benzaldehyde-forming) (EC 4.1.1.7), no gene assigned.
- H+ + 4-Hydroxybenzoylformate → CO2 + p-Hydroxybenzaldehyde in the cytosol. 4-Hydroxybenzoylformate carboxy-lyase (EC 4.1.1.7), no gene assigned.

3-dehydroquinate biosynthesis I
- H2O + Phosphoenolpyruvate + D-Erythrose4-phosphate → Phosphate + DAHP in the cytosol. Phosphoenolpyruvate:D-erythrose-4-phosphate C-(1-carboxyvinyl)transferase (phosphate hydrolysing, 2-carboxy-2-oxoethyl-forming) (EC 2.5.1.54, 4.1.2.15), encoded by NZ_CP004372_1_2609420_2610742.
- DAHP → Phosphate + 5-Dehydroquinate in the cytosol. 2-Dehydro-3-deoxy-D-arabino-heptonate 7-phosphate phosphate-lyase (cyclyzing) (EC 4.2.3.4, 4.6.1.3), encoded by NZ_CP004372_1_2571400_2572503.

D-glucuronate degradation I
- NADP + Xylitol ⇌ H+ + NADPH + L-Lyxulose in the cytosol. Xylitol:NADP+ 4-oxidoreductase (L-xylulose-forming) (EC 1.1.1.10), encoded by NZ_CP004372_1_205669_205022.

thiosulfate disproportionation IV (rhodanese)
- HCN + H2S2O3 → H+ + Sulfite + Thiocyanate in the cytosol. thiosulfate:cyanide sulfurtranserase (EC 2.8.1.1), no gene assigned.

L-arginine degradation X (arginine monooxygenase pathway)
- H2O + 4-Guanidinobutanoate → Urea + GABA in the cytosol. 4-Guanidinobutanoate amidinohydrolase (EC 3.5.3.7), encoded by NZ_CP004372_1_2921639_2920692.

L-arginine degradation XI
- H2O + 4-Guanidinobutanoate → Urea + GABA in the cytosol. 4-Guanidinobutanoate amidinohydrolase (EC 3.5.3.7), encoded by NZ_CP004372_1_2921639_2920692.

L-arginine degradation XII
- H2O + 4-Guanidinobutanoate → Urea + GABA in the cytosol. 4-Guanidinobutanoate amidinohydrolase (EC 3.5.3.7), encoded by NZ_CP004372_1_2921639_2920692.
- H+ + 2-Oxo-5-guanidinopentanoate → CO2 + 4-Guanidinobutanal in the cytosol. 2-oxo-5-Guanidinopentanoate carboxy-lyase (EC 4.1.1.75), no gene assigned.

methyl phomopsenoate biosynthesis
- Isopentenyldiphosphate + Geranyldiphosphate → PPi + H+ + Farnesyldiphosphate in the cytosol. Geranyl-diphosphate:isopentenyl-diphosphate geranyltrans-transferase (EC 2.5.1.10), no gene assigned.
- Isopentenyldiphosphate + Farnesyldiphosphate → PPi + H+ + Geranylgeranyl diphosphate in the cytosol. trans,trans-Farnesyl-diphosphate:isopentenyl-diphosphate farnesyltranstransferase (EC 2.5.1.29), no gene assigned.

geranylgeranyl diphosphate biosynthesis
- Isopentenyldiphosphate + Farnesyldiphosphate → PPi + H+ + Geranylgeranyl diphosphate in the cytosol. trans,trans-Farnesyl-diphosphate:isopentenyl-diphosphate farnesyltranstransferase (EC 2.5.1.29), no gene assigned.

fusicoccin A biosynthesis
- Isopentenyldiphosphate + Farnesyldiphosphate → PPi + H+ + Geranylgeranyl diphosphate in the cytosol. trans,trans-Farnesyl-diphosphate:isopentenyl-diphosphate farnesyltranstransferase (EC 2.5.1.29), no gene assigned.

plaunotol biosynthesis
- Isopentenyldiphosphate + Farnesyldiphosphate → PPi + H+ + Geranylgeranyl diphosphate in the cytosol. trans,trans-Farnesyl-diphosphate:isopentenyl-diphosphate farnesyltranstransferase (EC 2.5.1.29), no gene assigned.

paspaline biosynthesis
- Isopentenyldiphosphate + Farnesyldiphosphate → PPi + H+ + Geranylgeranyl diphosphate in the cytosol. trans,trans-Farnesyl-diphosphate:isopentenyl-diphosphate farnesyltranstransferase (EC 2.5.1.29), no gene assigned.

brassicicene C biosynthesis
- Isopentenyldiphosphate + Farnesyldiphosphate → PPi + H+ + Geranylgeranyl diphosphate in the cytosol. trans,trans-Farnesyl-diphosphate:isopentenyl-diphosphate farnesyltranstransferase (EC 2.5.1.29), no gene assigned.

ophiobolin F biosynthesis
- Isopentenyldiphosphate + Farnesyldiphosphate → PPi + H+ + Geranylgeranyl diphosphate in the cytosol. trans,trans-Farnesyl-diphosphate:isopentenyl-diphosphate farnesyltranstransferase (EC 2.5.1.29), no gene assigned.

phytyl diphosphate biosynthesis
- 3 H+ + 3 NADPH + Geranylgeranyl diphosphate → 3 NADP + Phytyl diphosphate in the cytosol. geranylgeranyl reductase (EC 1.3.1.83), encoded by NZ_CP004372_1_1079464_1078298.

(S)-reticuline biosynthesis II
- 2-Oxoglutarate + L-Dopa ⇌ L-Glutamate + 3-(3,4-Dihydroxyphenyl)pyruvate in the cytosol. 3,4-Dihydroxy-L-phenylalanine:2-oxoglutarate aminotransferase (EC 2.6.1.49), encoded by NZ_CP004372_1_1632638_1631499 or NZ_CP004372_1_2198513_2197098 or NZ_CP004372_1_3537424_3536006 or NZ_CP004372_1_561563_560139.

ferrichrome A biosynthesis
- HMG-CoA ⇌ H2O + 3-Methylglutaconyl-CoA in the cytosol. (S)-3-Hydroxy-3-methylglutaryl-CoA hydro-lyase (trans-3-methylglutaconyl-CoA-forming) (EC 4.2.1.18), encoded by NZ_CP004372_1_178493_177726.

chitin derivatives degradation
- N-Acetyl-D-glucosamine 6-phosphate ⇌ N-Acetyl-D-glucosamine1-phosphate in the cytosol. N-Acetyl-D-glucosamine 1-phosphate 1,6-phosphomutase (EC 5.4.2.3, 2.7.5.2), no gene assigned.

phenylethylamine degradation I
- H2O + O2 + Tryptamine → H2O2 + NH3 + Indoleacetaldehyde in the cytosol. Tryptamine:oxygen oxidoreductase(deaminating)(flavin-containing) (EC 1.4.3.22), no gene assigned.
- H2O + NAD + alpha-Tolualdehyde ⇌ H+ + NADH + PACT in the cytosol. Phenylacetaldehyde:NAD+ oxidoreductase (EC 1.2.1.39), encoded by NZ_CP004372_1_1632611_1631493 or NZ_CP004372_1_2198498_2197077 or NZ_CP004372_1_3537403_3535997 or NZ_CP004372_1_561563_560139 or NZ_CP004372_1_776122_774692.

L-tryptophan degradation VI (via tryptamine)
- H2O + O2 + Tryptamine → H2O2 + NH3 + Indoleacetaldehyde in the cytosol. Tryptamine:oxygen oxidoreductase(deaminating)(flavin-containing) (EC 1.4.3.22), no gene assigned.

melatonin degradation II
- H2O + O2 + Tryptamine → H2O2 + NH3 + Indoleacetaldehyde in the cytosol. Tryptamine:oxygen oxidoreductase(deaminating)(flavin-containing) (EC 1.4.3.22), no gene assigned.

TYR-DEG-4HPAC
- H2O + O2 + Tryptamine → H2O2 + NH3 + Indoleacetaldehyde in the cytosol. Tryptamine:oxygen oxidoreductase(deaminating)(flavin-containing) (EC 1.4.3.22), no gene assigned.
- H2O + NAD + 4-Hydroxyphenylacetaldehyde ⇌ 2 H+ + NADH + 4-Hydroxyphenylacetate in the cytosol. 4-Hydroxyphenylacetaldehyde:NAD+ oxidoreductase (EC 1.2.1.29), encoded by NZ_CP004372_1_1262262_1260847 or NZ_CP004372_1_1632638_1631514 or NZ_CP004372_1_2198519_2197092 or NZ_CP004372_1_3537403_3535997 or NZ_CP004372_1_561590_560148 or NZ_CP004372_1_776122_774692.

ferulate degradation
- ATP + CoA + Ferulate → PPi + H+ + AMP + Feruloyl-CoA in the cytosol. Ferulate:CoA ligase (AMP-forming) (EC 6.2.1.34), encoded by NZ_CP004372_1_176562_175000 or NZ_CP004372_1_564909_566279 or NZ_CP004372_1_686528_685026.

fucose degradation
- L-Fuculose1-phosphate ⇌ Glycerone-phosphate + L-Lactaldehyde in the cytosol. L-Fuculose-1-phosphate lactaldehyde-lyase (EC 4.1.2.17), encoded by NZ_CP004372_1_958076_958732.

L-lysine degradation III
- 2-Oxoglutarate + 5-Aminopentanoate ⇌ L-Glutamate + 5-Oxopentanoate in the cytosol. 5-Aminopentanoate:2-oxoglutarate aminotransferase (EC 2.6.1.48), no gene assigned.
- H2O + NAD + 5-Oxopentanoate ⇌ 2 H+ + NADH + Glutarate in the cytosol. glutarate-semialdehyde:NAD+ oxidoreductase (EC 1.2.1.20), encoded by NZ_CP004372_1_1262262_1260847 or NZ_CP004372_1_1632653_1631511 or NZ_CP004372_1_2198498_2197077 or NZ_CP004372_1_3537424_3536006 or NZ_CP004372_1_561563_560139 or NZ_CP004372_1_776110_774680.

dTDP-D-forosamine biosynthesis
- Glucose-1-phosphate + TTP ⇌ PPi + dTDPglucose in the cytosol. dTTP:alpha-D-glucose-1-phosphate thymidylyltransferase (EC 2.7.7.24), encoded by NZ_CP004372_1_1333607_1332942.
- dTDPglucose → H2O + dTDP-4-oxo-6-deoxy-D-glucose in the cytosol. dTDPglucose 4,6-hydro-lyase (EC 4.2.1.46), encoded by NZ_CP004372_1_602904_601876.

dTDP-D-desosamine biosynthesis
- Glucose-1-phosphate + TTP ⇌ PPi + dTDPglucose in the cytosol. dTTP:alpha-D-glucose-1-phosphate thymidylyltransferase (EC 2.7.7.24), encoded by NZ_CP004372_1_1333607_1332942.
- dTDPglucose → H2O + dTDP-4-oxo-6-deoxy-D-glucose in the cytosol. dTDPglucose 4,6-hydro-lyase (EC 4.2.1.46), encoded by NZ_CP004372_1_602904_601876.

dTDP-3-acetamido-alpha-D-fucose biosynthesis
- Glucose-1-phosphate + TTP ⇌ PPi + dTDPglucose in the cytosol. dTTP:alpha-D-glucose-1-phosphate thymidylyltransferase (EC 2.7.7.24), encoded by NZ_CP004372_1_1333607_1332942.
- dTDPglucose → H2O + dTDP-4-oxo-6-deoxy-D-glucose in the cytosol. dTDPglucose 4,6-hydro-lyase (EC 4.2.1.46), encoded by NZ_CP004372_1_602904_601876.

dTDP-D-olivose, dTDP-D-oliose and dTDP-D-mycarose biosynthesis
- Glucose-1-phosphate + TTP ⇌ PPi + dTDPglucose in the cytosol. dTTP:alpha-D-glucose-1-phosphate thymidylyltransferase (EC 2.7.7.24), encoded by NZ_CP004372_1_1333607_1332942.
- dTDPglucose → H2O + dTDP-4-oxo-6-deoxy-D-glucose in the cytosol. dTDPglucose 4,6-hydro-lyase (EC 4.2.1.46), encoded by NZ_CP004372_1_602904_601876.

dTDP-L-olivose biosynthesis
- Glucose-1-phosphate + TTP ⇌ PPi + dTDPglucose in the cytosol. dTTP:alpha-D-glucose-1-phosphate thymidylyltransferase (EC 2.7.7.24), encoded by NZ_CP004372_1_1333607_1332942.
- dTDPglucose → H2O + dTDP-4-oxo-6-deoxy-D-glucose in the cytosol. dTDPglucose 4,6-hydro-lyase (EC 4.2.1.46), encoded by NZ_CP004372_1_602904_601876.

dTDP-L-mycarose biosynthesis
- Glucose-1-phosphate + TTP ⇌ PPi + dTDPglucose in the cytosol. dTTP:alpha-D-glucose-1-phosphate thymidylyltransferase (EC 2.7.7.24), encoded by NZ_CP004372_1_1333607_1332942.
- dTDPglucose → H2O + dTDP-4-oxo-6-deoxy-D-glucose in the cytosol. dTDPglucose 4,6-hydro-lyase (EC 4.2.1.46), encoded by NZ_CP004372_1_602904_601876.

dTDP-L-megosamine biosynthesis
- Glucose-1-phosphate + TTP ⇌ PPi + dTDPglucose in the cytosol. dTTP:alpha-D-glucose-1-phosphate thymidylyltransferase (EC 2.7.7.24), encoded by NZ_CP004372_1_1333607_1332942.
- dTDPglucose → H2O + dTDP-4-oxo-6-deoxy-D-glucose in the cytosol. dTDPglucose 4,6-hydro-lyase (EC 4.2.1.46), encoded by NZ_CP004372_1_602904_601876.

dTDP-D-beta-fucofuranose biosynthesis
- Glucose-1-phosphate + TTP ⇌ PPi + dTDPglucose in the cytosol. dTTP:alpha-D-glucose-1-phosphate thymidylyltransferase (EC 2.7.7.24), encoded by NZ_CP004372_1_1333607_1332942.
- dTDPglucose → H2O + dTDP-4-oxo-6-deoxy-D-glucose in the cytosol. dTDPglucose 4,6-hydro-lyase (EC 4.2.1.46), encoded by NZ_CP004372_1_602904_601876.